One subsystem of SRR9206170.asm1 (Gibbons-Lab/2021_microbiome_course_data), a genome-scale metabolic model of an organism or community that the file does not name: 16 reactions and 8 genes.
The model file names no subsystems; reactions are grouped by the subsystem or pathway that their identifiers have in BiGG, VMH, KEGG or MetaCyc, so a group may be only a fragment of its pathway.

- Ampicillin [cytosol] + H+ [periplasm] -> Ampicillin [extracellular space] + H+ [cytosol]. Ampicilin  transport out via proton antiport TtgABC system  cytoplasmexternal, encoded by k141_140_5 or (k141_2_3 and k141_52_25 and k141_68_27).
- Ampicillin [periplasm] + H+ [periplasm] -> Ampicillin [extracellular space] + H+ [cytosol]. Ampicilin  transport out via proton antiport TtgABC system  periplasmexternal, encoded by k141_140_5 or (k141_2_3 and k141_52_25 and k141_68_27).
- Chloramphenicol [cytosol] + H+ [periplasm] -> Chloramphenicol [extracellular space] + H+ [cytosol]. Chloramphenicol extrusion, encoded by k141_140_5 or (k141_2_3 and k141_52_25 and k141_68_27).
- ATP [cytosol] + Chloramphenicol [cytosol] + H2O [cytosol] -> ADP [cytosol] + Chloramphenicol [extracellular space] + H+ [cytosol] + Phosphate [cytosol]. Chloramphenicol extrusion via ABC system, encoded by k141_339_4 and k141_373_4.
- Formaldehyde [cytosol] + H+ [periplasm] -> Formaldehyde [extracellular space] + H+ [cytosol]. Formaldehyde extrusion pump, encoded by k141_2_5 and k141_68_27.
- Formaldehyde [cytosol] + H+ [periplasm] -> Formaldehyde [periplasm] + H+ [cytosol]. Formaldehyde extrusion  pp, encoded by k141_439_6.
- H+ [periplasm] + Indole [cytosol] -> H+ [cytosol] + Indole [extracellular space]. Indole transport out via proton antiport  cytosolexternal, encoded by k141_140_5 or (k141_2_3 and k141_52_25 and k141_68_27).
- H+ [periplasm] + Indole [periplasm] -> H+ [cytosol] + Indole [extracellular space]. Indole transport out via proton antiport  periplasmexternal, encoded by k141_140_5 or (k141_2_3 and k141_52_25 and k141_68_27).
- H+ [periplasm] + M-Xylene [cytosol] -> H+ [cytosol] + M-Xylene [extracellular space]. M xylene  transport out via proton antiport  cytosolexternal, encoded by k141_140_5 or (k141_2_3 and k141_52_25 and k141_68_27).
- H+ [periplasm] + M-Xylene [periplasm] -> H+ [cytosol] + M-Xylene [extracellular space]. M xylene transport out via proton antiport  periplasmexternal, encoded by k141_140_5 or (k141_2_3 and k141_52_25 and k141_68_27).
- ATP [cytosol] + H2O [cytosol] + Phenylethyl alcohol [cytosol] -> ADP [cytosol] + H+ [cytosol] + Phenylethyl alcohol [extracellular space] + Phosphate [cytosol]. Phenylethanol extrusiont via ABC system, encoded by k141_339_4 and k141_373_4.
- H+ [periplasm] + P-methyltoluene [cytosol] -> H+ [cytosol] + P-methyltoluene [extracellular space]. P xylene  transport out via proton antiport  cytosolexternal, encoded by k141_140_5 or (k141_2_3 and k141_52_25 and k141_68_27).
- H+ [periplasm] + P-methyltoluene [periplasm] -> H+ [cytosol] + P-methyltoluene [extracellular space]. P xylene transport out via proton antiport  periplasmexternal, encoded by k141_140_5 or (k141_2_3 and k141_52_25 and k141_68_27).
- H+ [periplasm] + Toluene [cytosol] -> H+ [cytosol] + Toluene [extracellular space]. Toluene  transport out via proton antiport  cytosolexternal, encoded by k141_140_5 or (k141_2_3 and k141_52_25 and k141_68_27).
- H+ [periplasm] + Toluene [periplasm] -> H+ [cytosol] + Toluene [extracellular space]. Toluene transport out via proton antiport  periplasmexternal, encoded by k141_140_5 or (k141_2_3 and k141_52_25 and k141_68_27).
- H+ [periplasm] + Tetracycline [cytosol] -> H+ [cytosol] + Tetracycline [extracellular space]. Tetracycline transport via TtgABC  system, encoded by k141_140_5 or (k141_2_3 and k141_52_25 and k141_68_27).

Subsystem: Transport, solvent extrusion